# beta-Lactam resistance - Photorhabdus laumondii subsp. laumondii DSPV002N
KEGG pathway plum01501
Organism: Photorhabdus laumondii subsp. laumondii DSPV002N (Prokaryotes > Bacteria > Enterobacteria > Photorhabdus)
The steps and any description are KEGG's general ones. This genome's genes are matched to them by orthology.
Only part of this genome's gene assignments is listed here.
Class: Human Diseases > Drug resistance: antimicrobial

Interactions and regulation (reference wiring, genes placed by orthology):
Key: -> activation, -| inhibition, => induced expression, =| repressed expression, --- binding, -+- dissociation, ..> indirect effect, -/- lost interaction, ... state change.
A4R40_08830 [ompF]/A4R40_08835 [ompF] -> beta-Lactam antibiotics
beta-Lactam antibiotics -| mrcA; A4R40_06455 [mrdA]; A4R40_18175 [ftsI]; the complex of A4R40_03785 [acrB]/A4R40_19155 [acrB] + A4R40_03790 [acrA]/A4R40_19150 [acrA] + A4R40_13175 [tolC]/A4R40_19660 [tolC]
beta-Lactam antibiotics -> ampG; oppB group (oppB, oppD, A4R40_11090 [oppA], A4R40_11730 [oppA], A4R40_12410 [oppA], A4R40_12415 [oppA], A4R40_12815 [oppA], A4R40_12400 [oppC], A4R40_12390 [oppF]) (indirect effect)
oppB group -> A4R40_14070 [nagZ] (indirect effect)
ampG -> A4R40_14070 [nagZ] (indirect effect)
ampC -| beta-Lactam antibiotics

Genes:
A4R40_14070: beta-N-acetylhexosaminidase [K01207; EC 3.2.1.52]
ampC (A4R40_04155): class C beta-lactamase [K01467; EC 3.5.2.6]
A4R40_03790: efflux transporter periplasmic adaptor subunit [K03585]
A4R40_19150: efflux transporter periplasmic adaptor subunit [K03585]
A4R40_18175: cell division protein FtsI [K03587; EC 3.4.16.4]
mrcA (A4R40_00470): carboxypeptidase/penicillin-binding protein 1A [K05366; EC 2.4.99.28, 3.4.16.4]
A4R40_06455: penicillin-binding protein 2 [K05515; EC 3.4.16.4]
ampG (A4R40_19265): muropeptide transporter AmpG [K08218]
A4R40_08830: porin [K09476]
A4R40_08835: porin [K09476]
A4R40_12390: oligopeptide ABC transporter ATP-binding protein OppF [K10823]
A4R40_13175: hypothetical protein [K12340]
A4R40_19660: outer membrane channel protein TolC [K12340]
A4R40_11090: oligopeptide ABC transporter substrate-binding protein OppA [K15580]
A4R40_11730: oligopeptide ABC transporter substrate-binding protein OppA [K15580]
A4R40_12410: oligopeptide ABC transporter substrate-binding protein OppA [K15580]
A4R40_12415: oligopeptide ABC transporter substrate-binding protein OppA [K15580]
A4R40_12815: oligopeptide ABC transporter substrate-binding protein OppA [K15580]
oppB (A4R40_12405): oligopeptide transporter permease [K15581]
A4R40_12400: peptide ABC transporter permease [K15582]
oppD (A4R40_12395): oligopeptide transporter ATP-binding component [K15583]
A4R40_03785: hypothetical protein [K18138]
A4R40_19155: aminoglycoside/multidrug transporter subunit AcrD [K18138]
